One subsystem of 328814.0 (lanl/friendlyNets), a genome-scale metabolic model of Alistipes shahii: 53 reactions and 29 genes.
The model file names no subsystems; reactions are grouped by the subsystem or pathway that their identifiers have in BiGG, VMH, KEGG or MetaCyc, so a group may be only a fragment of its pathway.

1. ATP:CMP phosphotransferase, EC 2.7.4.14, 2.7.4.25
   ATP + CMP + H+ <=> ADP + CDP  (cytosol)
   Genes: WP_015546812.1 or WP_149887361.1

2. 2'-Deoxycytidine diphosphate:oxidized-thioredoxin 2'-oxidoreductase, EC 1.17.4.1
   CDP + trdrd => H2O + dCDP + trdox  (cytosol)
   Genes: WP_149887964.1

3. ATP:dCMP phosphotransferase, EC 2.7.4.14, 2.7.4.25
   dCMP + ATP + H+ <=> dCDP + ADP  (cytosol)
   Genes: WP_015546812.1 or WP_149887361.1

4. dCTP:cytidine 5'-phosphotransferase, EC 2.7.1.48
   dCTP + Cytidine <=> CMP + H+ + dCDP  (cytosol)
   Genes: WP_149887291.1 or WP_149886008.1

5. dCTP:uridine 5'-phosphotransferase, EC 2.7.1.48
   Uridine + dCTP <=> H+ + UMP + dCDP  (cytosol)
   Genes: WP_149887291.1 or WP_149886008.1

6. dATP:uridine 5'-phosphotransferase, EC 2.7.1.48
   dATP + Uridine <=> dADP + H+ + UMP  (cytosol)
   Genes: WP_149887291.1 or WP_149886008.1

7. Uridine 5'-monophosphate phosphohydrolase, EC 3.1.3.5
   H2O + UMP => Phosphate + Uridine  (cytosol)
   Genes: WP_044054804.1 or WP_044054297.1

8. dTTP:uridine 5'-phosphotransferase, EC 2.7.1.48
   Uridine + TTP => H+ + UMP + dTDP  (cytosol)
   Genes: WP_149887291.1 or WP_149886008.1

9. dGTP:uridine 5'-phosphotransferase, EC 2.7.1.48
   dGTP + Uridine <=> H+ + UMP + dGDP  (cytosol)
   Genes: WP_149887291.1 or WP_149886008.1

10. ATP:UMP phosphotransferase, EC 2.7.4.14, 2.7.4.22, 2.7.4.4
   ATP + H+ + UMP <=> ADP + UDP  (cytosol)
   Genes: WP_149886895.1

11. dUTP:uridine 5'-phosphotransferase, EC 2.7.1.48
   Uridine + dUTP <=> H+ + UMP + dUDP  (cytosol)
   Genes: WP_149887291.1 or WP_149886008.1

12. ITP:uridine 5'-phosphotransferase, EC 2.7.1.48
   ITP + Uridine <=> H+ + IDP + UMP  (cytosol)
   Genes: WP_149887291.1

13. ITP:cytidine 5'-phosphotransferase, EC 2.7.1.48
   ITP + Cytidine <=> IDP + CMP + H+  (cytosol)
   Genes: WP_149887291.1

14. dUTP:cytidine 5'-phosphotransferase, EC 2.7.1.48
   dUTP + Cytidine <=> dUDP + CMP + H+  (cytosol)
   Genes: WP_149887291.1 or WP_149886008.1

15. ATP:dUMP phosphotransferase, EC 2.7.4.4, 2.7.4.9
   ATP + H+ + dUMP <=> ADP + dUDP  (cytosol)
   Genes: WP_015546591.1

16. dGTP:cytidine 5'-phosphotransferase, EC 2.7.1.48
   dGTP + Cytidine <=> CMP + H+ + dGDP  (cytosol)
   Genes: WP_149887291.1 or WP_149886008.1

17. ATP:dTMP phosphotransferase, EC 2.7.4.12, 2.7.4.13, 2.7.4.9
   ATP + H+ + dTMP <=> ADP + dTDP  (cytosol)
   Genes: WP_015546591.1

18. ATP:dTDP phosphotransferase, EC 2.7.4.6
   ATP + dTDP => ADP + TTP  (cytosol)

19. dTTP:cytidine 5'-phosphotransferase, EC 2.7.1.48
   TTP + Cytidine => CMP + H+ + dTDP  (cytosol)
   Genes: WP_149887291.1 or WP_149886008.1

20. UTP:uridine 5'-phosphotransferase, EC 2.7.1.48
   UTP + Uridine => UDP + H+ + UMP  (cytosol)
   Genes: WP_149887291.1 or WP_149886008.1

21. GTP:uridine 5'-phosphotransferase, EC 2.7.1.48
   GTP + Uridine => GDP + H+ + UMP  (cytosol)
   Genes: WP_149887291.1

22. ATP:uridine 5'-phosphotransferase, EC 2.7.1.48
   ATP + Uridine => ADP + H+ + UMP  (cytosol)
   Genes: WP_149887291.1

23. dATP:cytidine 5'-phosphotransferase, EC 2.7.1.48
   dATP + Cytidine <=> CMP + H+ + dADP  (cytosol)
   Genes: WP_149887291.1 or WP_149886008.1

24. NADPH:oxidized-thioredoxin oxidoreductase, EC 1.6.4.5, 1.8.1.9
   NADPH + H+ + trdox <=> NADP + trdrd  (cytosol)
   Genes: WP_015547329.1

25. 2'-Deoxyuridine 5'-triphosphate:oxydized-thioredoxin 2'-oxidoreductase, EC 1.17.4.2
   trdrd + CTP => trdox + H2O + dCTP  (cytosol)
   Genes: WP_015547780.1 or WP_015546145.1

26. 2'-Deoxyuridine 5'-triphosphate:oxydized-thioredoxin 2'-oxidoreductase, EC 1.17.4.2
   UTP + trdrd => H2O + dUTP + trdox  (cytosol)
   Genes: WP_015547780.1 or WP_015546145.1

27. 2'-Deoxyuridine 5'-diphosphate:oxidized-thioredoxin 2'-oxidoreductase, EC 1.17.4.1
   UDP + trdrd => H2O + dUDP + trdox  (cytosol)
   Genes: WP_149887964.1

28. 2'-Deoxycytidine 5'-monophosphate phosphohydrolase, EC 3.1.3.-, 3.1.3.5
   H2O + dCMP => Deoxycytidine + Phosphate  (cytosol)
   Genes: WP_044054297.1 or WP_044054804.1

29. Deoxycytidine aminohydrolase, EC 3.5.4.14, 3.5.4.5
   H2O + H+ + Deoxycytidine => NH3 + Deoxyuridine  (cytosol)
   Genes: WP_015546982.1

30. ATP:deoxyuridine 5'-phosphotransferase, EC 2.7.1.21
   ATP + Deoxyuridine => ADP + H+ + dUMP  (cytosol)
   Genes: WP_015547702.1

31. 2'-Deoxyuridine 5'-monophosphate phosphohydrolase, EC 3.1.3.5
   H2O + dUMP => Phosphate + Deoxyuridine  (cytosol)
   Genes: WP_044054804.1 or WP_044054297.1 or WP_044054297.1

32. deoxyuridine:orthophosphate 2-deoxy-D-ribosyltransferase, EC 2.4.2.1, 2.4.2.23, 2.4.2.3
   Phosphate + Deoxyuridine <=> Uracil + deoxyribose-1-phosphate  (cytosol)
   Genes: WP_015547237.1 or WP_015546090.1

33. UMP:diphosphate phospho-alpha-D-ribosyltransferase, EC 2.4.2.9
   Uracil + PRPP => PPi + H+ + UMP  (cytosol)
   Genes: WP_015546822.1

34. 5,10-Methylenetetrahydrofolate:dUMP C-methyltransferase, EC 2.1.1.45
   5-10-Methylenetetrahydrofolate + dUMP => dTMP + Dihydrofolate  (cytosol)
   Genes: WP_044054539.1

35. Thymidylate 5'-phosphohydrolase, EC 3.1.3.35, 3.1.3.5
   dTMP + H2O => Phosphate + Thymidine  (cytosol)
   Genes: WP_044054804.1 or WP_044054297.1

36. ATP:thymidine 5'-phosphotransferase, EC 2.7.1.21
   ATP + Thymidine => ADP + H+ + dTMP  (cytosol)
   Genes: WP_015547702.1

37. dCMP aminohydrolase, EC 3.5.4.12
   H2O + H+ + dCMP => dUMP + NH3  (cytosol)
   Genes: WP_015547231.1

38. (S)-Dihydroorotate amidohydrolase, EC 3.5.2.3
   H2O + S-Dihydroorotate <=> N-Carbamoyl-L-aspartate + H+  (cytosol)
   Genes: WP_149887503.1

39. Cytidine-5'-monophosphate phosphohydrolase, EC 3.1.3.5, 3.1.3.91
   H2O + CMP => Phosphate + Cytidine  (cytosol)
   Genes: WP_044054804.1 or WP_044054297.1

40. GTP:cytidine 5'-phosphotransferase, EC 2.7.1.-, 2.7.1.48
   GTP + Cytidine => GDP + CMP + H+  (cytosol)
   Genes: WP_149887291.1

41. ATP:cytidine 5'-phosphotransferase, EC 2.7.1.-, 2.7.1.213, 2.7.1.48
   ATP + Cytidine => ADP + CMP + H+  (cytosol)
   Genes: WP_149887291.1

42. UTP:cytidine 5'-phosphotransferase, EC 2.7.1.48
   UTP + Cytidine => UDP + CMP + H+  (cytosol)
   Genes: WP_149887291.1

43. Cytidine aminohydrolase, EC 3.5.4.5
   H2O + H+ + Cytidine => NH3 + Uridine  (cytosol)
   Genes: WP_015546982.1

44. hydrogen-carbonate:L-glutamine amido-ligase (ADP-forming, carbamate-phosphorylating), EC 6.3.5.5
   H2O + 2 ATP + L-Glutamine + H2CO3 => 2 ADP + Phosphate + L-Glutamate + 2 H+ + Carbamoylphosphate  (cytosol)
   Genes: WP_022061320.1 and WP_149887502.1

45. Carbamoyl-phosphate:L-aspartate carbamoyltransferase, EC 2.1.3.2
   L-Aspartate + Carbamoylphosphate => Phosphate + H+ + N-Carbamoyl-L-aspartate  (cytosol)
   Genes: WP_118406552.1

46. (S)-dihydroorotate:NAD+ oxidoreductase, EC 1.3.1.14, 1.3.3.2
   NAD + S-Dihydroorotate <=> NADH + H+ + Orotate  (cytosol)
   Genes: WP_015547979.1 or WP_149887501.1

47. Orotidine-5'-phosphate:diphosphate phospho-alpha-D-ribosyl-transferase, EC 2.4.2.10
   PRPP + Orotate => PPi + H+ + Orotidylic acid  (cytosol)
   Genes: WP_015547975.1

48. orotidine-5'-phosphate carboxy-lyase (UMP-forming), EC 4.1.1.23
   Orotidylic acid + H+ => UMP + CO2  (cytosol)
   Genes: WP_015547978.1

49. ATP:UDP phosphotransferase, EC 2.7.4.6
   ATP + UDP => ADP + UTP  (cytosol)

50. Uridine triphosphate pyrophosphohydrolase, EC 3.6.1.19, 3.6.1.8
   H2O + UTP => PPi + 2 H+ + UMP  (cytosol)
   Genes: WP_149887242.1

51. UTP:L-glutamine amido-ligase (ADP-forming), EC 6.3.4.2
   H2O + ATP + L-Glutamine + UTP => ADP + Phosphate + L-Glutamate + CTP + 2 H+  (cytosol)
   Genes: WP_149887031.1

52. CTP diphosphohydrolase (diphosphate-forming), EC 3.6.1.-, 3.6.1.65, 3.6.1.8
   H2O + CTP => PPi + CMP + 2 H+  (cytosol)
   Genes: WP_149887242.1

53. UTP:ammonia ligase(ADP-forming), EC 6.3.4.2
   ATP + NH3 + UTP => ADP + Phosphate + CTP + 2 H+  (cytosol)
   Genes: WP_149887031.1

Subsystem: Pyrimidine metabolism